Sulfur cycle - Ceratina calcarata (carpenter bee)
KEGG pathway ccal01320
Organism: Ceratina calcarata (carpenter bee) (Eukaryotes > Animals > Insects > Hymenoptera)
Genes are placed on KEGG's reference pathway by orthology. The organism may not use every step.
Class: Pathway map

[Reactions]
- Sulfate => Adenylyl sulfate. ATP + Sulfate <=> Diphosphate + Adenylyl sulfate (R00529, EC 2.7.7.4). Catalysed by 3'-phosphoadenosine 5'-phosphosulfate synthase: Papss (108628346).
- Adenylyl sulfate => 3'-Phosphoadenylyl sulfate. ATP + Adenylyl sulfate <=> ADP + 3'-Phosphoadenylyl sulfate (R00509, EC 2.7.1.25). Catalysed by 3'-phosphoadenosine 5'-phosphosulfate synthase: Papss.
